# Mycolic acid biosynthesis - Enterobacter roggenkampii 35734
KEGG pathway ecls00074
Organism: Enterobacter roggenkampii 35734 (Prokaryotes > Bacteria > Enterobacteria > Enterobacter)
Genes are placed on KEGG's reference pathway by orthology. The organism may not use every step.
Only part of this genome's gene assignments is listed here.
Class: Metabolism > Lipid metabolism

Mycolic acids are alpha-alkyl, beta-hydroxy long-chain fatty acids, which are essential components of the cell walls of mycobacteria and related bacteria such as Nocardia and Rhodococcus. The structures of mycolic acids are composed of a meromycolic chain and an alpha-branch. Functional groups and carbon chain lengths vary depending on the genus, species and strain levels of bacteria. Corynebacteria also synthesize mycolic acids, called corynomycolic acids, which are shorter and less modified than mycobacterial mycolic acids. In mycobacteria, the biosynthetic pathway starts with de novo synthesis and elongation of fatty acids by FAS I and FAS II, respectively. FAS II products undergo further elongation, desaturation and modification to produce meromycolic acids, while carboxylation of very-long-chain acyl-CoA further elongated by FAS I yields carboxyacyl-CoA (alpha-branch). Mycolic beta-ketoester formed by condensation of the activated meromycolic chain and the carboxylated acyl chain, upon reduction, leads to the mature mycolate, TMM (trehalose monomycolate). Mycolyltransferase (Ag85) then catalyzes the transfer of a mycolate from TMM to the cell wall arabinogalactan and to other TMMs to form mAGP and TDM (trehalose dimycolate), respectively.

## Reactions
Apo-[acyl-carrier protein] => Acyl-carrier protein. CoA + Apo-[acyl-carrier protein] <=> Adenosine 3',5'-bisphosphate + Acyl-carrier protein (R01625, EC 2.7.8.7). Catalysed by holo-[acyl-carrier protein] synthase: acpS (LI67_018075).
